One subsystem of SRR9220400.asm1 (Gibbons-Lab/2021_microbiome_course_data), a genome-scale metabolic model of an organism or community that the file does not name: 3 reactions and 2 genes.
The model file names no subsystems; reactions are grouped by the subsystem or pathway that their identifiers have in BiGG, VMH, KEGG or MetaCyc, so a group may be only a fragment of its pathway.

1. GDOCBIK
   Adenosyl cobinamide + GTP ⇌ Adenosyl cobinamide phosphate + GDP + H+  (cytosol)
   Genes: k141_130_383

2. SAMU3
   S-Adenosyl-L-methionine + 7 H+ + Uroporphyrinogen III → S-Adenosyl-L-homocysteine + Precorrin-1  (cytosol)
   Genes: k141_41_183

3. ALMPC
   S-Adenosyl-L-methionine + Precorrin-1 → S-Adenosyl-L-homocysteine + Dihydrosirohydrochlorin + 8 H+  (cytosol)
   Genes: k141_41_183

Subsystem: Vitamin B12 and protoheme metabolism